A KEGG organism pathway
Organism: Shewanella sp. MR-7 (Prokaryotes > Bacteria > other Gammaproteobacteria > Shewanella)
The steps and any description are KEGG's general ones. This genome's genes are matched to them by orthology.
Only part of this genome's gene assignments is listed here.

## Reaction sequence 1
Step 1: Pyruvate + Thiamin diphosphate => 2-(alpha-Hydroxyethyl)thiamine diphosphate. Pyruvate + Thiamin diphosphate <=> 2-(alpha-Hydroxyethyl)thiamine diphosphate + CO2 (R00014, EC 1.2.4.1). Catalysed by pyruvate dehydrogenase E1 component: Shewmr7_3599.
Step 2: 2-(alpha-Hydroxyethyl)thiamine diphosphate + Enzyme N6-(lipoyl)lysine <=> [Dihydrolipoyllysine-residue acetyltransferase] S-acetyldihydrolipoyllysine + Thiamin diphosphate (R03270, EC 1.2.4.1). Catalysed by pyruvate dehydrogenase E1 component: Shewmr7_3599.
Step 3: [Dihydrolipoyllysine-residue acetyltransferase] S-acetyldihydrolipoyllysine <=> Acetyl-CoA + Enzyme N6-(dihydrolipoyl)lysine. Acetyl-CoA + Enzyme N6-(dihydrolipoyl)lysine <=> CoA + [Dihydrolipoyllysine-residue acetyltransferase] S-acetyldihydrolipoyllysine (R02569, EC 2.3.1.12). Catalysed by pyruvate dehydrogenase E2 component (dihydrolipoyllysine-residue acetyltransferase): Shewmr7_3598.
* Alternative to steps 1-3: Pyruvate => Acetyl-CoA. Pyruvate + CoA + NAD+ <=> Acetyl-CoA + CO2 + NADH + H+ (R00209, EC 1.2.1.104). Catalysed by pyruvate dehydrogenase E1 component: Shewmr7_3599; dihydrolipoyl dehydrogenase: Shewmr7_3597; pyruvate dehydrogenase E2 component (dihydrolipoyllysine-residue acetyltransferase): Shewmr7_3598.
Step 4: Enzyme N6-(dihydrolipoyl)lysine <=> Enzyme N6-(lipoyl)lysine. Enzyme N6-(dihydrolipoyl)lysine + NAD+ <=> Enzyme N6-(lipoyl)lysine + NADH + H+ (R07618, EC 1.8.1.4). Catalysed by dihydrolipoyl dehydrogenase: Shewmr7_3597.

## Reaction sequence 2
Step 1: Acetyl-CoA <=> Acetyl phosphate. Acetyl-CoA + Orthophosphate <=> CoA + Acetyl phosphate (R00230, EC 2.3.1.8). Catalysed by phosphate acetyltransferase: Shewmr7_1557.
Step 2: Acetyl phosphate <=> Acetate. ATP + Acetate <=> ADP + Acetyl phosphate (R00315, EC 2.7.2.1). Catalysed by acetate kinase: Shewmr7_1558.

## Reaction sequence 3
Step 1: Phosphoenolpyruvate + CO2 => Oxaloacetate. Orthophosphate + Oxaloacetate <=> H2O + Phosphoenolpyruvate + CO2 (R00345, EC 4.1.1.31). Catalysed by phosphoenolpyruvate carboxylase: Shewmr7_0235.
Step 2: Oxaloacetate <=> (S)-Malate. (S)-Malate + NAD+ <=> Oxaloacetate + NADH + H+ (R00342, EC 1.1.1.37). Catalysed by malate dehydrogenase: Shewmr7_0614.

## Further reactions
* (S)-Malate <=> Pyruvate + CO2. (S)-Malate + NADP+ <=> Pyruvate + CO2 + NADPH + H+ (R00216, EC 1.1.1.40). Catalysed by malate dehydrogenase (oxaloacetate-decarboxylating)(NADP+): Shewmr7_0460.
* Phosphoenolpyruvate => Pyruvate. ATP + Pyruvate <=> ADP + Phosphoenolpyruvate (R00200, EC 2.7.1.40). Catalysed by pyruvate kinase: Shewmr7_1927.
* Acetyl phosphate => Acetate. Acetyl phosphate + H2O <=> Acetate + Orthophosphate (R00317, EC 3.6.1.7). Catalysed by acylphosphatase: Shewmr7_1808.
* Acetyl-CoA + Formate <=> Pyruvate. Acetyl-CoA + Formate <=> CoA + Pyruvate (R00212, EC 2.3.1.54). Catalysed by formate C-acetyltransferase: Shewmr7_1561.
* Acetate <=> Acetyl adenylate. ATP + Acetate <=> Diphosphate + Acetyl adenylate (R00316, EC 6.2.1.1). Catalysed by acetyl-CoA synthetase: Shewmr7_2434.
* Acetyl adenylate <=> Acetyl-CoA. Acetyl adenylate + CoA <=> AMP + Acetyl-CoA (R00236, EC 6.2.1.1). Catalysed by acetyl-CoA synthetase: Shewmr7_2434.
* Acetyl-CoA => Acetoacetyl-CoA. 2 Acetyl-CoA <=> CoA + Acetoacetyl-CoA (R00238, EC 2.3.1.9). Catalysed by acetyl-CoA C-acetyltransferase: Shewmr7_2664.
* Acetyl-CoA => (S)-Malate. (S)-Malate + CoA <=> Acetyl-CoA + H2O + Glyoxylate (R00472, EC 2.3.3.9). Catalysed by malate synthase: Shewmr7_2845, Shewmr7_3945.
* (S)-Malate <=> Pyruvate. (S)-Malate + NAD+ <=> Pyruvate + CO2 + NADH + H+ (R00214, EC 1.1.1.38). Catalysed by malate dehydrogenase (oxaloacetate-decarboxylating): Shewmr7_0778.
* Acetyl-CoA => alpha-Isopropylmalate. alpha-Isopropylmalate + CoA <=> Acetyl-CoA + 3-Methyl-2-oxobutanoic acid + H2O (R01213, EC 2.3.3.13). Catalysed by 2-isopropylmalate synthase: Shewmr7_0368.
* (R)-Lactate <=> Pyruvate. (R)-Lactate + NAD+ <=> Pyruvate + NADH + H+ (R00704, EC 1.1.1.28). Catalysed by D-lactate dehydrogenase: Shewmr7_3216.
* Oxaloacetate <=> Phosphoenolpyruvate. ATP + Oxaloacetate <=> ADP + Phosphoenolpyruvate + CO2 (R00341, EC 4.1.1.49). Catalysed by phosphoenolpyruvate carboxykinase (ATP): Shewmr7_0147.
* Phosphoenolpyruvate => Pyruvate. Nucleoside triphosphate + Pyruvate <=> NDP + Phosphoenolpyruvate (R02320, EC 2.7.1.40). Catalysed by pyruvate kinase: Shewmr7_1927.
* Oxaloacetate => Pyruvate. Oxaloacetate + 2 Sodium cation <=> Pyruvate + CO2 + 2 Sodium cation (R12212, EC 7.2.4.2). Catalysed by oxaloacetate decarboxylase (Na+ extruding) subunit alpha: Shewmr7_3068; carboxybiotin decarboxylase: Shewmr7_3067.
* (S)-Malate <=> Fumarate. (S)-Malate <=> Fumarate + H2O (R01082, EC 4.2.1.2). Catalysed by fumarate hydratase, class I: Shewmr7_2200.
* Fumarate => Succinate. Quinone + Succinate <=> Hydroquinone + Fumarate (R02164, EC 1.3.5.1). Catalysed by succinate dehydrogenase flavoprotein subunit: Shewmr7_3621; succinate dehydrogenase iron-sulfur subunit: Shewmr7_3620; succinate dehydrogenase subunit C: Shewmr7_3622, Shewmr7_3623.
* Fumarate => Succinate. Succinate + 2 Ferricytochrome c <=> Fumarate + 2 Ferrocytochrome c (R13137, EC 1.3.2.4). Catalysed by fumarate reductase (cytochrome): Shewmr7_3215.
* Acetaldehyde <=> Acetyl-CoA. Acetaldehyde + CoA + NAD+ <=> Acetyl-CoA + NADH + H+ (R00228, EC 1.2.1.10). Catalysed by acetaldehyde dehydrogenase / alcohol dehydrogenase: Shewmr7_1758.
* Acetaldehyde <=> Acetate. Acetaldehyde + NADP+ + H2O <=> Acetate + NADPH + H+ (R00711, EC 1.2.1.-). Catalysed by aldehyde dehydrogenase: Shewmr7_3772.
* Ethanol <=> Acetaldehyde. Ethanol + NAD+ <=> Acetaldehyde + NADH + H+ (R00754, EC 1.1.1.1). Catalysed by S-(hydroxymethyl)glutathione dehydrogenase / alcohol dehydrogenase: Shewmr7_2191; acetaldehyde dehydrogenase / alcohol dehydrogenase: Shewmr7_1758; alcohol dehydrogenase: Shewmr7_2840.
* (R)-S-Lactoylglutathione => (R)-Lactate. (R)-S-Lactoylglutathione + H2O <=> Glutathione + (R)-Lactate (R01736, EC 3.1.2.6). Catalysed by hydroxyacylglutathione hydrolase: Shewmr7_1500, Shewmr7_2238.
* (R)-S-Lactoylglutathione <=> Methylglyoxal. (R)-S-Lactoylglutathione <=> Glutathione + Methylglyoxal (R02530, EC 4.4.1.5). Catalysed by lactoylglutathione lyase: Shewmr7_1867.

Name of this pathway: Pyruvate metabolism - Shewanella sp. MR-7
KEGG pathway shm00620
Class: Metabolism > Carbohydrate metabolism

## Modules complete in this genome
* Phosphate acetyltransferase-acetate kinase pathway, acetyl-CoA => acetate (M00579)
* CAM (Crassulacean acid metabolism), dark (M00168)
* Pyruvate oxidation, pyruvate => acetyl-CoA (M00307)
